AGORA2 Escherichia coli O104 H4 str 11 02913: Benzoate degradation
Organism: Escherichia coli O104 H4 str 11 02913
3 reactions and 2 genes.

- CoA + 3-Oxoadipyl-CoA => Acetyl-CoA + Succinyl-CoA in the cytosol. 3-oxoadipyl-CoA thiolase (EC 2.3.1.174), no gene assigned.
- cis-1,2-dihydroxycyclohexa-3,5-diene-1-carboxylate + NAD+ => Catechol + CO2 + H+ + NADH in the cytosol. 1,2-dihydrodihydroxybenzoate dehydrogenase (EC 1.3.1.25), encoded by WP_000347664.1.
- Benzoylformate + H+ <=> Benzaldehyde + CO2 in the cytosol. benzoylformate carboxy-lyase, encoded by BAE57_RS22440.